GCA_010669225.1 (dienerlab/2026_strain_course): ethanol degradation II
Organism: an organism or community that the file does not name
18 reactions and 5 genes.

- NAD + Ethanol <-> H+ + NADH + Acetaldehyde in the cytosol. Ethanol:NAD+ oxidoreductase (EC 1.1.1.1), encoded by CP048627_1_224 or CP048627_1_28.
- NAD + Glycerol <-> H+ + NADH + D-Glyceraldehyde in the cytosol. Glycerol:NAD+ oxidoreductase (EC 1.1.1.21), encoded by CP048627_1_1204 or CP048627_1_224 or CP048627_1_2456 or CP048627_1_28 or CP048627_1_982.
- NAD + Retinol <-> H+ + NADH + Retinal in the cytosol. Retinol:NAD+ oxidoreductase (EC 1.1.1.1), encoded by CP048627_1_224 or CP048627_1_28.
- NADH + Mevaldate -> NAD + Mevalonic acid in the cytosol. (R)-Mevalonate:NAD+ oxidoreductase (EC 1.1.1.1), encoded by CP048627_1_224 or CP048627_1_28.
- H+ + NADH + Propanal <-> NAD + Optal in the cytosol. Propane-1,3-diol:NAD+ 1-oxidoreductase (EC 1.1.1.202), encoded by CP048627_1_224 or CP048627_1_28.
- NAD + 2-phenylethanol <-> H+ + NADH + alpha-Tolualdehyde in the cytosol. Phenylethylalcohol:NAD+ oxidoreductase (EC 1.1.1.1), encoded by CP048627_1_224 or CP048627_1_28.
- NAD + Tyrosol <-> H+ + NADH + 4-Hydroxyphenylacetaldehyde in the cytosol. 4-Hydroxyphenylethanol:NAD+ oxidoreductase (EC 1.1.1.1), encoded by CP048627_1_224 or CP048627_1_28.
- NAD + 5beta-Cholestane-3alpha,7alpha,26-triol <-> H+ + NADH + 3alpha,7alpha-Dihydroxy-5beta-cholestan-26-al in the cytosol. rxn03282 (EC 1.1.1.1), encoded by CP048627_1_224 or CP048627_1_28.
- NAD + 3,4-Dihydroxyphenylethyleneglycol <-> H+ + NADH + 3,4-Dihydroxymandelaldehyde in the cytosol. 3,4-Dihydroxyphenylethyleneglycol:NAD+ oxidoreductase (EC 1.1.1.1), encoded by CP048627_1_224 or CP048627_1_28.
- NAD + Isoamyl alcohol <-> H+ + NADH + 3-Methylbutanal in the cytosol. 3-Methylbutanol:NAD(P) oxidoreductase (EC 1.1.1.1), encoded by CP048627_1_224 or CP048627_1_28.
- NAD + 1-Naphthalenemethanol <-> H+ + NADH + 1-Naphthaldehyde in the cytosol. 1-hydroxymethylnaphthalene:NAD+ oxidoreductase (EC 1.1.1.1), encoded by CP048627_1_224 or CP048627_1_28.
- NAD + (2-Naphthyl)methanol <-> H+ + NADH + 2-Naphthaldehyde in the cytosol. (2-naphthyl)methanol:NAD+ oxidoreductase (EC 1.1.1.1), encoded by CP048627_1_224 or CP048627_1_28.
- H+ + NADH + Chloral hydrate -> H2O + NAD + Trichloroethanol in the cytosol. Trichloroethanol:NAD+ oxidoreductase (EC 1.1.1.1), encoded by CP048627_1_224 or CP048627_1_28.
- H+ + NADH + Aldophosphamide <-> NAD + Alcophosphamide in the cytosol. alcophosphamide:NAD+ oxidoreductase (EC 1.1.1.1), encoded by CP048627_1_224 or CP048627_1_28.
- NAD + 2-Phenyl-1,3-propanediol monocarbamate <-> H+ + NADH + 3-Carbamoyl-2-phenylpropionaldehyde in the cytosol. 2-phenyl-1,3-propanediol monocarbamate:NAD+ oxidoreductase (EC 1.1.1.1), encoded by CP048627_1_224 or CP048627_1_28.
- NAD + 4-Hydroxy-5-phenyltetrahydro-1,3-oxazin-2-one <-> H+ + NADH + 5-Phenyl-1,3-oxazinane-2,4-dione in the cytosol. 4-hydroxy-5-phenyltetrahydro-1,3-oxazin-2-one:NAD+ oxidoreductase (EC 1.1.1.1), encoded by CP048627_1_224 or CP048627_1_28.
- NAD + trans-3-Chloro-2-propene-1-ol <-> H+ + NADH + 3-Chloroallyl aldehyde in the cytosol. trans-3-Chloro-2-propene-1-ol:NAD+ oxidoreductase (EC 1.1.1.1), encoded by CP048627_1_224 or CP048627_1_28.
- NAD + cis-3-Chloro-2-propene-1-ol <-> H+ + NADH + cis-3-Chloroallyl aldehyde in the cytosol. cis-3-Chloro-2-propene-1-ol:NAD+ oxidoreductase (EC 1.1.1.1), encoded by CP048627_1_224 or CP048627_1_28.

Genes: CP048627_1_224, CP048627_1_28, CP048627_1_1204, CP048627_1_2456, CP048627_1_982